One subsystem of lane122s000601_bin.7.o (franciscozorrilla/soil_auxo), a genome-scale metabolic model of an organism or community that the file does not name: 40 reactions and 12 genes.
The model file names no subsystems; reactions are grouped by the subsystem or pathway that their identifiers have in BiGG, VMH, KEGG or MetaCyc, so a group may be only a fragment of its pathway.

1. D-alanine-D-alanine ligase (reversible), EC 6.3.2.4
   2 D-Alanine + ATP <-> ADP + D-Alanyl-D-alanine + H+ + Phosphate  (cytosol)
   Genes: k141_155475_flag_1_multi_5_0000_len_2910_4 or k141_31316_flag_1_multi_2_0000_len_2155_1

2. UDP-N-acetylmuramoyl-L-alanyl-D-glutamyl-meso-2,6-diaminopimeloyl-D-alanyl-D-alanine synthetase, EC 6.3.2.10
   D-Alanyl-D-alanine + ATP + UDP-N-acetylmuramoyl-L-alanyl-D-gamma-glutamyl-meso-2,6-diaminopimelate -> ADP + H+ + Phosphate + UDP-N-acetylmuramoyl-L-alanyl-D-glutamyl-meso-2,6-diaminopimeloyl-D-alanyl-D-alanine  (cytosol)

3. Phospho-N-acetylmuramoyl-pentapeptide-transferase (meso-2,6-diaminopimelate), EC 2.7.8.13
   Undecaprenyl phosphate + UDP-N-acetylmuramoyl-L-alanyl-D-glutamyl-meso-2,6-diaminopimeloyl-D-alanyl-D-alanine -> Undecaprenyl-diphospho-N-acetylmuramoyl-L-alanyl-D-glutamyl-meso-2,6-diaminopimeloyl-D-alanyl-D-alanine + UMP  (cytosol)

4. UDP-N-acetylglucosamine-N-acetylmuramyl-(pentapeptide)pyrophosphoryl-undecaprenol N-acetylglucosamine transferase, EC 2.4.1.227
   UDP-N-acetyl-D-glucosamine + Undecaprenyl-diphospho-N-acetylmuramoyl-L-alanyl-D-glutamyl-meso-2,6-diaminopimeloyl-D-alanyl-D-alanine -> H+ + Undecaprenyl-diphospho-N-acetylmuramoyl-(N-acetylglucosamine)-L-ala-D-glu-meso-2,6-diaminopimeloyl-D-ala-D-ala + UDP  (cytosol)

5. Fatty-acid-CoA ligase (decanoate transport via vectoral Co-A coupling)
   ATP [cytosol] + Coenzyme A [cytosol] + Decanoate (n-C10:0) [periplasm] + H+ [periplasm] -> AMP [cytosol] + Decanoyl-CoA (n-C10:0CoA) [cytosol] + H+ [cytosol] + Diphosphate [cytosol]
   Genes: k141_296578_flag_1_multi_3_0000_len_5696_5 or k141_372165_flag_1_multi_4_0000_len_3875_2

6. Fatty-acid-CoA thioesterase (decanoate), EC 3.1.2.2
   Decanoyl-CoA (n-C10:0CoA) + H2O -> Coenzyme A + Decanoate (n-C10:0) + H+  (cytosol)
   Genes: k141_443118_flag_1_multi_3_0000_len_1916_2

7. Fatty-acid-CoA ligase (dodecanoate transport via vectoral Co-A coupling)
   ATP [cytosol] + Coenzyme A [cytosol] + Dodecanoate (n-C12:0) [periplasm] + H+ [periplasm] -> AMP [cytosol] + Dodecanoyl-CoA (n-C12:0CoA) [cytosol] + H+ [cytosol] + Diphosphate [cytosol]
   Genes: k141_296578_flag_1_multi_3_0000_len_5696_5 or k141_372165_flag_1_multi_4_0000_len_3875_2

8. Fatty-acid-CoA thioesterase (dodecanoate), EC 3.1.2.2
   Dodecanoyl-CoA (n-C12:0CoA) + H2O -> Coenzyme A + Dodecanoate (n-C12:0) + H+  (cytosol)
   Genes: k141_443118_flag_1_multi_3_0000_len_1916_2

9. Acyl-[acyl-carrier-protein] synthetase  (n-C12:0), EC 6.2.1.
   Acyl carrier protein + ATP + Dodecanoate (n-C12:0) -> AMP + Dodecanoyl-ACP (n-C12:0ACP) + Diphosphate  (cytosol)
   Genes: k141_395718_flag_1_multi_3_0000_len_3827_1

10. Fatty-acid-CoA ligase (tetradecanoate transport via vectoral Co-A coupling)
   ATP [cytosol] + Coenzyme A [cytosol] + H+ [periplasm] + Tetradecanoate (n-C14:0) [periplasm] -> AMP [cytosol] + H+ [cytosol] + Diphosphate [cytosol] + Tetradecanoyl-CoA (n-C14:0CoA) [cytosol]
   Genes: k141_296578_flag_1_multi_3_0000_len_5696_5 or k141_372165_flag_1_multi_4_0000_len_3875_2

11. Fatty-acid-CoA thioesterase (tetradecanoate), EC 3.1.2.2
   H2O + Tetradecanoyl-CoA (n-C14:0CoA) -> Coenzyme A + H+ + Tetradecanoate (n-C14:0)  (cytosol)
   Genes: k141_443118_flag_1_multi_3_0000_len_1916_2

12. Fatty-acid-CoA ligase (tetradecenoate transport via vectoral Co-A coupling)
   ATP [cytosol] + Coenzyme A [cytosol] + H+ [periplasm] + Tetradecenoate (n-C14:1) [periplasm] -> AMP [cytosol] + H+ [cytosol] + Diphosphate [cytosol] + Tetradecenoyl-CoA (n-C14:1CoA) [cytosol]
   Genes: k141_296578_flag_1_multi_3_0000_len_5696_5 or k141_372165_flag_1_multi_4_0000_len_3875_2

13. Fatty-acid-CoA thioesterase (tetradecenoate)
   H2O + Tetradecenoyl-CoA (n-C14:1CoA) -> Coenzyme A + H+ + Tetradecenoate (n-C14:1)  (cytosol)
   Genes: k141_443118_flag_1_multi_3_0000_len_1916_2

14. Acyl-[acyl-carrier-protein] synthetase  (n-C14:1), EC 6.2.1.20
   Acyl carrier protein + ATP + Tetradecenoate (n-C14:1) -> AMP + Diphosphate + Cis-tetradec-7-enoyl-[acyl-carrier protein] (n-C14:1)  (cytosol)
   Genes: k141_395718_flag_1_multi_3_0000_len_3827_1

15. Fatty-acid-CoA ligase (hexadecanoate transport via vectoral Co-A coupling)
   ATP [cytosol] + Coenzyme A [cytosol] + H+ [periplasm] + Hexadecanoate (n-C16:0) [periplasm] -> AMP [cytosol] + H+ [cytosol] + Palmitoyl-CoA (n-C16:0CoA) [cytosol] + Diphosphate [cytosol]
   Genes: k141_296578_flag_1_multi_3_0000_len_5696_5 or k141_372165_flag_1_multi_4_0000_len_3875_2

16. Fatty-acid-CoA thioesterase (hexadecanoate), EC 3.1.2.2, 3.1.2.22
   H2O + Palmitoyl-CoA (n-C16:0CoA) -> Coenzyme A + H+ + Hexadecanoate (n-C16:0)  (cytosol)
   Genes: k141_443118_flag_1_multi_3_0000_len_1916_2

17. Fatty-acid-CoA ligase (hexadecenoate transport via vectoral Co-A coupling)
   ATP [cytosol] + Coenzyme A [cytosol] + H+ [periplasm] + Hexadecenoate (n-C16:1) [periplasm] -> AMP [cytosol] + H+ [cytosol] + Hexadecenoyl-CoA (n-C16:1CoA) [cytosol] + Diphosphate [cytosol]
   Genes: k141_296578_flag_1_multi_3_0000_len_5696_5 or k141_372165_flag_1_multi_4_0000_len_3875_2

18. Fatty-acid-CoA thioesterase (hexadecenoate)
   H2O + Hexadecenoyl-CoA (n-C16:1CoA) -> Coenzyme A + H+ + Hexadecenoate (n-C16:1)  (cytosol)
   Genes: k141_443118_flag_1_multi_3_0000_len_1916_2

19. Acyl-[acyl-carrier-protein] synthetase  (n-C16:1)
   Acyl carrier protein + ATP + Hexadecenoate (n-C16:1) -> AMP + Cis-hexadec-9-enoyl-[acyl-carrier protein] (n-C16:1) + Diphosphate  (cytosol)
   Genes: k141_395718_flag_1_multi_3_0000_len_3827_1

20. Fatty-acid-CoA ligase (octadecanoate transport via vectoral Co-A coupling)
   ATP [cytosol] + Coenzyme A [cytosol] + H+ [periplasm] + Octadecanoate (n-C18:0) [periplasm] -> AMP [cytosol] + H+ [cytosol] + Diphosphate [cytosol] + Stearoyl-CoA (n-C18:0CoA) [cytosol]
   Genes: k141_296578_flag_1_multi_3_0000_len_5696_5 or k141_372165_flag_1_multi_4_0000_len_3875_2

21. Fatty-acid-CoA thioesterase (octadecanoate), EC 3.1.2.2
   H2O + Stearoyl-CoA (n-C18:0CoA) -> Coenzyme A + H+ + Octadecanoate (n-C18:0)  (cytosol)
   Genes: k141_443118_flag_1_multi_3_0000_len_1916_2

22. Fatty-acid-CoA ligase (octadecenoate transport via vectoral Co-A coupling)
   ATP [cytosol] + Coenzyme A [cytosol] + H+ [periplasm] + Octadecenoate (n-C18:1) [periplasm] -> AMP [cytosol] + H+ [cytosol] + Octadecenoyl-CoA (n-C18:1CoA) [cytosol] + Diphosphate [cytosol]
   Genes: k141_296578_flag_1_multi_3_0000_len_5696_5 or k141_372165_flag_1_multi_4_0000_len_3875_2

23. Fatty-acid-CoA thioesterase (octadecenoate)
   H2O + Octadecenoyl-CoA (n-C18:1CoA) -> Coenzyme A + H+ + Octadecenoate (n-C18:1)  (cytosol)
   Genes: k141_443118_flag_1_multi_3_0000_len_1916_2

24. Fatty-acid-CoA ligase (hexanoate transport via vectoral Co-A coupling)
   ATP [cytosol] + Coenzyme A [cytosol] + H+ [periplasm] + Hexanoate (n-C6:0) [periplasm] -> AMP [cytosol] + H+ [cytosol] + Hexanoyl-CoA (n-C6:0CoA) [cytosol] + Diphosphate [cytosol]
   Genes: k141_296578_flag_1_multi_3_0000_len_5696_5 or k141_372165_flag_1_multi_4_0000_len_3875_2

25. Fatty-acid-CoA thioesterase (hexanoate)
   H2O + Hexanoyl-CoA (n-C6:0CoA) -> Coenzyme A + H+ + Hexanoate (n-C6:0)  (cytosol)
   Genes: k141_443118_flag_1_multi_3_0000_len_1916_2

26. Fatty-acid-CoA ligase (octanoate transport via vectoral Co-A coupling)
   ATP [cytosol] + Coenzyme A [cytosol] + H+ [periplasm] + Octanoate (n-C8:0) [periplasm] -> AMP [cytosol] + H+ [cytosol] + Octanoyl-CoA (n-C8:0CoA) [cytosol] + Diphosphate [cytosol]
   Genes: k141_296578_flag_1_multi_3_0000_len_5696_5 or k141_372165_flag_1_multi_4_0000_len_3875_2

27. Fatty-acid-CoA thioesterase (octanoate)
   H2O + Octanoyl-CoA (n-C8:0CoA) -> Coenzyme A + H+ + Octanoate (n-C8:0)  (cytosol)
   Genes: k141_443118_flag_1_multi_3_0000_len_1916_2

28. Glucosamine-1-phosphate N-acetyltransferase, EC 2.3.1.157, 2.3.1.4
   Acetyl-CoA + D-Glucosamine 1-phosphate -> N-Acetyl-D-glucosamine 1-phosphate + Coenzyme A + H+  (cytosol)
   Genes: k141_13201_flag_1_multi_2_0000_len_5215_2

29. UDP-N-acetylglucosamine diphosphorylase, EC 2.7.7.23
   N-Acetyl-D-glucosamine 1-phosphate + H+ + UTP -> Diphosphate + UDP-N-acetyl-D-glucosamine  (cytosol)
   Genes: k141_13201_flag_1_multi_2_0000_len_5215_2

30. UDP-N-acetylglucosamine 1-carboxyvinyltransferase, EC 2.5.1.7
   Phosphoenolpyruvate + UDP-N-acetyl-D-glucosamine -> Phosphate + UDP-N-acetyl-3-O-(1-carboxyvinyl)-D-glucosamine  (cytosol)
   Genes: k141_661920_flag_1_multi_3_0000_len_3089_2

31. UTP-glucose-1-phosphate uridylyltransferase (irreversible), EC 2.7.7.64, 2.7.7.9
   D-Glucose 1-phosphate + H+ + UTP -> Diphosphate + UDPglucose  (cytosol)
   Genes: k141_13201_flag_1_multi_2_0000_len_5215_2 or k141_588403_flag_1_multi_2_0000_len_5242_5

32. Glutamine-fructose-6-phosphate transaminase, EC 2.6.1.16
   D-Fructose 6-phosphate + L-Glutamine -> D-Glucosamine 6-phosphate + L-Glutamate  (cytosol)
   Genes: k141_599671_flag_1_multi_2_0000_len_6412_1

33. Phosphoglucosamine mutase, EC 5.4.2.10
   D-Glucosamine 1-phosphate <-> D-Glucosamine 6-phosphate  (cytosol)

34. UDP-N-acetylmuramoyl-L-alanine synthetase, EC 6.3.2.8
   L-Alanine + ATP + UDP-N-acetylmuramate -> ADP + H+ + Phosphate + UDP-N-acetylmuramoyl-L-alanine  (cytosol)

35. UDP-N-acetylmuramoyl-L-alanyl-D-glutamate synthetase, EC 6.3.2.9
   ATP + D-Glutamate + UDP-N-acetylmuramoyl-L-alanine -> ADP + H+ + Phosphate + UDP-N-acetylmuramoyl-L-alanyl-D-glutamate  (cytosol)

36. UDP-N-acetylmuramoyl-L-alanyl-D-glutamyl-meso-2,6-diaminopimelate synthetase, EC 6.3.2.13
   Meso-2,6-Diaminoheptanedioate + ATP + UDP-N-acetylmuramoyl-L-alanyl-D-glutamate -> ADP + H+ + Phosphate + UDP-N-acetylmuramoyl-L-alanyl-D-gamma-glutamyl-meso-2,6-diaminopimelate  (cytosol)

37. Undecaprenyl-diphosphatase
   H2O + Undecaprenyl diphosphate -> H+ + Phosphate + Undecaprenyl phosphate  (cytosol)
   Genes: k141_216988_flag_1_multi_3_0000_len_1500_1

38. Undecaprenyl phosphate transport (external to cytoplasm)
   Undecaprenyl phosphate [extracellular space] -> Undecaprenyl phosphate [cytosol]

39. GDP-mannose phyrophosphatase, EC 3.6.1.-, 3.6.1.21
   GDP-D-mannose + H2O -> GMP + 2 H+ + D-Mannose 1-phosphate  (cytosol)

40. Mannose-1-phosphate guanylyltransferase (GDP), EC 2.7.7.22
   GDP + H+ + D-Mannose 1-phosphate -> GDP-D-mannose + Phosphate  (cytosol)
   Genes: k141_293928_flag_1_multi_3_0000_len_2376_1

Subsystem: Cell Envelope Biosynthesis